One subsystem of KBase model GCF_000024945.1, a genome-scale metabolic model of Veillonella parvula DSM 2008: 34 reactions and 28 genes.
The model file names no subsystems; reactions are grouped by the subsystem or pathway that their identifiers have in BiGG, VMH, KEGG or MetaCyc, so a group may be only a fragment of its pathway.

1. ATP:CMP phosphotransferase, EC 2.7.4.14, 2.7.4.25
   ATP + CMP + H+ <=> ADP + CDP  (cytosol)
   Genes: VPAR_RS04205

2. 2'-Deoxycytidine diphosphate:oxidized-thioredoxin 2'-oxidoreductase, EC 1.17.4.1
   CDP + trdrd => H2O + dCDP + trdox  (cytosol)
   Genes: VPAR_RS08225 or VPAR_RS08220

3. ATP:dCDP phosphotransferase, EC 2.7.4.6
   ATP + dCDP <=> ADP + dCTP  (cytosol)
   Genes: VPAR_RS04570

4. ATP:dCMP phosphotransferase, EC 2.7.4.14, 2.7.4.25
   ATP + H+ + dCMP <=> ADP + dCDP  (cytosol)
   Genes: VPAR_RS04205

5. ATP:CDP phosphotransferase, EC 2.7.4.6
   ATP + CDP <=> ADP + CTP  (cytosol)
   Genes: VPAR_RS04570

6. 2'-Deoxyuridine 5'-triphosphate:oxydized-thioredoxin 2'-oxidoreductase, EC 1.17.4.2
   CTP + trdrd => H2O + dCTP + trdox  (cytosol)
   Genes: VPAR_RS03475

7. UTP:ammonia ligase(ADP-forming), EC 6.3.4.2
   ATP + NH3 + UTP <=> ADP + Phosphate + CTP + 2 H+  (cytosol)
   Genes: VPAR_RS08110

8. dCMP aminohydrolase, EC 3.5.4.12
   H2O + H+ + dCMP => NH3 + dUMP  (cytosol)
   Genes: VPAR_RS04870

9. 2'-Deoxyuridine 5'-monophosphate phosphohydrolase, EC 3.1.3.5
   H2O + dUMP => Phosphate + Deoxyuridine  (cytosol)
   Genes: VPAR_RS05305

10. deoxyuridine:orthophosphate 2-deoxy-D-ribosyltransferase, EC 2.4.2.1, 2.4.2.23, 2.4.2.3
   Phosphate + Deoxyuridine <=> Uracil + deoxyribose-1-phosphate  (cytosol)
   Genes: VPAR_RS02045

11. uracil hydro-lyase (adding D-ribose 5-phosphate;pseudouridine-5'-phosphate-forming), EC 3.2.-.-, 4.2.1.70
   Uracil + ribose-5-phosphate => H2O + Pseudouridine 5'-phosphate  (cytosol)
   Genes: (VPAR_RS07455 and VPAR_RS03980) or (VPAR_RS04620 and VPAR_RS06240 and VPAR_RS08380 and VPAR_RS04195)

12. UMP:diphosphate phospho-alpha-D-ribosyltransferase, EC 2.4.2.9
   Uracil + PRPP => PPi + H+ + UMP  (cytosol)
   Genes: VPAR_RS06235 and VPAR_RS05525

13. ATP:UMP phosphotransferase, EC 2.7.4.14, 2.7.4.22, 2.7.4.4
   ATP + H+ + UMP => ADP + UDP  (cytosol)

14. Uridine:phosphate alpha-D-ribosyltransferase, EC 2.4.2.2, 2.4.2.3
   Phosphate + Uridine <=> Uracil + Ribose 1-phosphate  (cytosol)
   Genes: VPAR_RS02045

15. Cytidine:orthophosphate alpha-D-ribosyltransferase, EC 2.4.2.2
   Phosphate + Cytidine <=> Cytosine + Ribose 1-phosphate  (cytosol)
   Genes: VPAR_RS02045

16. 5,10-Methylenetetrahydrofolate:dUMP C-methyltransferase, EC 2.1.1.45
   5-10-Methylenetetrahydrofolate + dUMP => dTMP + Dihydrofolate  (cytosol)
   Genes: VPAR_RS07040

17. ATP:dTMP phosphotransferase, EC 2.7.4.12, 2.7.4.13, 2.7.4.9
   ATP + H+ + dTMP <=> ADP + dTDP  (cytosol)
   Genes: VPAR_RS03105

18. ATP:dTDP phosphotransferase, EC 2.7.4.6
   ATP + dTDP <=> ADP + TTP  (cytosol)
   Genes: VPAR_RS04570

19. Orotidine-5'-phosphate:diphosphate phospho-alpha-D-ribosyl-transferase, EC 2.4.2.10
   PRPP + Orotate => PPi + H+ + Orotidylic acid  (cytosol)
   Genes: VPAR_RS02025

20. orotidine-5'-phosphate carboxy-lyase (UMP-forming), EC 4.1.1.23
   H+ + Orotidylic acid => CO2 + UMP  (cytosol)
   Genes: VPAR_RS02030

21. (S)-Dihydroorotate amidohydrolase, EC 3.5.2.3
   H2O + S-Dihydroorotate <=> H+ + N-Carbamoyl-L-aspartate  (cytosol)
   Genes: VPAR_RS02850

22. ITP:cytidine 5'-phosphotransferase, EC 2.7.1.48
   ITP + Cytidine <=> CMP + H+ + IDP  (cytosol)
   Genes: VPAR_RS04205

23. hydrogen-carbonate:L-glutamine amido-ligase (ADP-forming, carbamate-phosphorylating), EC 6.3.5.5
   H2O + 2 ATP + L-Glutamine + H2CO3 => 2 ADP + Phosphate + L-Glutamate + 2 H+ + Carbamoylphosphate  (cytosol)
   Genes: VPAR_RS02855 and VPAR_RS02860

24. Carbamoyl-phosphate:L-aspartate carbamoyltransferase, EC 2.1.3.2
   L-Aspartate + Carbamoylphosphate => Phosphate + H+ + N-Carbamoyl-L-aspartate  (cytosol)
   Genes: VPAR_RS02845

25. Deoxycytidine aminohydrolase, EC 3.5.4.14, 3.5.4.5
   H2O + H+ + Deoxycytidine => NH3 + Deoxyuridine  (cytosol)
   Genes: VPAR_RS02050

26. 5,6-Dihydrouracil amidohydrolase, EC 3.5.2.2
   H2O + Hydrouracil => H+ + 3-Ureidopropanoate  (cytosol)
   Genes: VPAR_RS06385

27. Cytidine aminohydrolase, EC 3.5.4.5
   H2O + H+ + Cytidine => NH3 + Uridine  (cytosol)
   Genes: VPAR_RS02050

28. 5,6-Dihydrothymine amidohydrolase, EC 3.5.2.2
   H2O + Dihydrothymine => H+ + 3-Ureidoisobutyrate  (cytosol)
   Genes: VPAR_RS06385

29. 2'-Deoxyuridine 5'-diphosphate:oxidized-thioredoxin 2'-oxidoreductase, EC 1.17.4.1
   UDP + trdrd => H2O + dUDP + trdox  (cytosol)
   Genes: VPAR_RS08225 or VPAR_RS08220

30. ATP:dUDP phosphotransferase, EC 2.7.4.6
   ATP + dUDP <=> ADP + dUTP  (cytosol)
   Genes: VPAR_RS04570

31. dUTP nucleotidohydrolase, EC 3.6.1.19, 3.6.1.23
   H2O + dUTP => PPi + 2 H+ + dUMP  (cytosol)
   Genes: VPAR_RS03885

32. ATP:UDP phosphotransferase, EC 2.7.4.6
   ATP + UDP <=> ADP + UTP  (cytosol)
   Genes: VPAR_RS04570

33. UTP:L-glutamine amido-ligase (ADP-forming), EC 6.3.4.2
   H2O + ATP + L-Glutamine + UTP => ADP + Phosphate + L-Glutamate + CTP + 2 H+  (cytosol)
   Genes: VPAR_RS08110

34. 2'-Deoxyuridine 5'-triphosphate:oxydized-thioredoxin 2'-oxidoreductase, EC 1.17.4.2
   UTP + trdrd => H2O + dUTP + trdox  (cytosol)
   Genes: VPAR_RS03475

Genes: VPAR_RS04205, VPAR_RS04570, VPAR_RS03475, VPAR_RS02030, VPAR_RS04870, VPAR_RS02025, VPAR_RS02850, VPAR_RS07455, VPAR_RS03980, VPAR_RS04620, VPAR_RS06240, VPAR_RS08380, VPAR_RS04195, VPAR_RS06235, VPAR_RS05525, VPAR_RS08110, VPAR_RS02845, VPAR_RS02855, VPAR_RS02860, VPAR_RS02045, VPAR_RS02050, VPAR_RS06385, VPAR_RS08225, VPAR_RS08220, VPAR_RS05305, VPAR_RS03885, VPAR_RS03105, VPAR_RS07040

Subsystem: Pyrimidine metabolism